# Gluconeogenesis from L-Malic Acid (SMP0644749)

Organism: [Bacteroides] pectinophilus ATCC 43243
Category: Metabolite Pathway / Metabolic
Propagated by homology from SMP0000839

## Description
Gluconeogenesis from L-malic acid starts from the introduction of L-malic acid into cytoplasm either through a C4 dicarboxylate / orotate:H+ symporter or a dicarboxylate transporter (succinic acid antiporter). L-malic acid is then metabolized through 3 possible ways: NAD driven malate dehydrogenase resulting in oxalacetic acid, NADP driven malate dehydrogenase B resulting pyruvic acid or malate dehydrogenase, NAD-requiring resulting in pyruvic acid. Oxalacetic acid is processed by phosphoenolpyruvate carboxykinase (ATP driven) while pyruvic acid is processed by phosphoenolpyruvate synthetase resulting in phosphoenolpyruvic acid. This compound is dehydrated by enolase resulting in an 2-phosphoglyceric acid which is then isomerized by 2,3-bisphosphoglycerate-independent phosphoglycerate mutase resulting in a 3-phosphoglyceric acid which is phosphorylated by an ATP driven phosphoglycerate kinase resulting in a glyceric acid 1,3-biphosphate. This compound undergoes an NADH driven glyceraldehyde 3-phosphate dehydrogenase reaction resulting in a D-Glyceraldehyde 3-phosphate which is first isomerized into dihydroxyacetone phosphate through an triosephosphate isomerase. D-glyceraldehyde 3-phosphate and Dihydroxyacetone phosphate react through a fructose biphosphate aldolase protein complex resulting in a fructose 1,6-biphosphate. Fructose 1,6-biphosphateis is metabolized by a fructose-1,6-bisphosphatase resulting in a Beta-D-fructofuranose 6-phosphate which is then isomerized into a Beta-D-glucose 6-phosphate through a glucose-6-phosphate isomerase.